One subsystem of Generic genome-scale metabolic model of Homo sapiens (QuantitativeBiology/ai-hackathon-humangem), a genome-scale metabolic model of Homo sapiens: 30 reactions and 13 genes.

1. heparanase (heparan sulfate proteoglycan), EC 3.2.1.166
   H2O + heparan sulfate proteoglycan -> [protein]-L-serine + heparan sulfate, free chain  (lysosome)
   Genes: HPSE2 or HPSE
   MetaNetX MNXR100738

2. glucosamine (N-acetyl)-6-sulfatase (heparan sulfate, free chain), EC 3.1.6.14
   H2O + heparan sulfate, free chain -> H+ + heparan sulfate, degradation product 1 + sulfate  (lysosome)
   Genes: GNS
   MetaNetX MNXR104219

3. N-sulfoglucosamine sulfohydrolase (heparan sulfate, degradation product 1), EC 3.10.1.1
   H2O + heparan sulfate, degradation product 1 -> H+ + heparan sulfate, degradation product 2 + sulfate  (lysosome)
   Genes: SGSH
   MetaNetX MNXR100705

4. heparan-alpha-glucosaminide N-acetyltransferase (acetyl-CoA), EC 2.3.1.78
   acetyl-CoA [cytosol] + heparan sulfate, degradation product 2 [lysosome] -> CoA [cytosol] + H+ [lysosome] + heparan sulfate, degradation product 3 [lysosome]
   Genes: HGSNAT
   MetaNetX MNXR100709

5. N-acetyl-alpha-glucosaminidase (heparan sulfate, degradation product 3), EC 3.2.1.50
   H2O + heparan sulfate, degradation product 3 -> heparan sulfate, degradation product 4 + N-acetylglucosamine  (lysosome)
   Genes: NAGLU
   MetaNetX MNXR100189

6. alpha-L-iduronidase (heparan sulfate, degradation product 4), EC 3.2.1.76
   H2O + heparan sulfate, degradation product 4 -> heparan sulfate, degradation product 5 + L-iduronic acid  (lysosome)
   Genes: IDUA
   MetaNetX MNXR100797

7. glucosamine (N-acetyl)-6-sulfatase (heparan sulfate, degradation product 5), EC 3.1.6.14
   H2O + heparan sulfate, degradation product 5 -> H+ + heparan sulfate, degradation product 6 + sulfate  (lysosome)
   Genes: GNS
   MetaNetX MNXR104227

8. N-sulfoglucosamine sulfohydrolase (heparan sulfate, degradation product 6), EC 3.10.1.1
   H2O + heparan sulfate, degradation product 6 -> H+ + heparan sulfate, degradation product 7 + sulfate  (lysosome)
   Genes: SGSH
   MetaNetX MNXR100706

9. heparan-alpha-glucosaminide N-acetyltransferase (acetyl-CoA), EC 2.3.1.78
   acetyl-CoA [cytosol] + heparan sulfate, degradation product 7 [lysosome] -> CoA [cytosol] + H+ [lysosome] + heparan sulfate, degradation product 8 [lysosome]
   Genes: HGSNAT
   MetaNetX MNXR100710

10. N-acetyl-alpha-glucosaminidase (heparan sulfate, degradation product 8), EC 3.2.1.50
   H2O + heparan sulfate, degradation product 8 -> heparan sulfate, degradation product 9 + N-acetylglucosamine  (lysosome)
   Genes: NAGLU
   MetaNetX MNXR100190

11. beta-glucuronidase (heparan sulfate, degradation product 9), EC 3.2.1.31
   H2O + heparan sulfate, degradation product 9 -> glucuronate + heparan sulfate, degradation product 10  (lysosome)
   Genes: KL or GUSB
   MetaNetX MNXR100156

12. heparan sulfate, degradation product 10 hydrolysis
   H2O + heparan sulfate, degradation product 10 -> H+ + heparan sulfate, degradation product 11 + sulfate  (lysosome)
   MetaNetX MNXR104168

13. glucosamine (N-acetyl)-6-sulfatase (heparan sulfate, degradation product 11), EC 3.1.6.14
   H2O + heparan sulfate, degradation product 11 -> H+ + heparan sulfate, degradation product 12 + sulfate  (lysosome)
   Genes: GNS
   MetaNetX MNXR104228

14. N-sulfoglucosamine sulfohydrolase (heparan sulfate, degradation product 12), EC 3.10.1.1
   H2O + heparan sulfate, degradation product 12 -> H+ + heparan sulfate, degradation product 13 + sulfate  (lysosome)
   Genes: SGSH
   MetaNetX MNXR100707

15. heparan-alpha-glucosaminide N-acetyltransferase (acetyl-CoA), EC 2.3.1.78
   acetyl-CoA [cytosol] + heparan sulfate, degradation product 13 [lysosome] -> CoA [cytosol] + H+ [lysosome] + heparan sulfate, degradation product 14 [lysosome]
   Genes: HGSNAT
   MetaNetX MNXR100711

16. N-acetyl-alpha-glucosaminidase (heparan sulfate, degradation product 14), EC 3.2.1.50
   H2O + heparan sulfate, degradation product 14 -> heparan sulfate, degradation product 15 + N-acetylglucosamine  (lysosome)
   Genes: NAGLU
   MetaNetX MNXR100191

17. iduronate 2-sulfatase (heparan sulfate, degradation product 15), EC 3.1.6.13
   H2O + heparan sulfate, degradation product 15 -> H+ + heparan sulfate, degradation product 16 + sulfate  (lysosome)
   Genes: IDS
   MetaNetX MNXR104159

18. alpha-L-iduronidase (heparan sulfate, degradation product 16), EC 3.2.1.76
   H2O + heparan sulfate, degradation product 16 -> heparan sulfate, degradation product 17 + L-iduronic acid  (lysosome)
   Genes: IDUA
   MetaNetX MNXR100798

19. heparan sulfate, degradation product 17 hydrolysis
   H2O + heparan sulfate, degradation product 17 -> H+ + heparan sulfate, degradation product 18 + sulfate  (lysosome)
   MetaNetX MNXR104169

20. N-sulfoglucosamine sulfohydrolase (heparan sulfate, degradation product 18), EC 3.10.1.1
   H2O + heparan sulfate, degradation product 18 -> H+ + heparan sulfate, degradation product 19 + sulfate  (lysosome)
   Genes: SGSH
   MetaNetX MNXR100708

21. heparan-alpha-glucosaminide N-acetyltransferase (acetyl-CoA), EC 2.3.1.78
   acetyl-CoA [cytosol] + heparan sulfate, degradation product 19 [lysosome] -> CoA [cytosol] + H+ [lysosome] + heparan sulfate, degradation product 20 [lysosome]
   Genes: HGSNAT
   MetaNetX MNXR100712

22. N-acetyl-alpha-glucosaminidase (heparan sulfate, degradation product 20), EC 3.2.1.50
   H2O + heparan sulfate, degradation product 20 -> heparan sulfate, degradation product 21 + N-acetylglucosamine  (lysosome)
   Genes: NAGLU
   MetaNetX MNXR100192

23. iduronate 2-sulfatase (heparan sulfate, degradation product 21), EC 3.1.6.13
   H2O + heparan sulfate, degradation product 21 -> H+ + heparan sulfate, degradation product 22 + sulfate  (lysosome)
   Genes: IDS
   MetaNetX MNXR104160

24. alpha-L-iduronidase (heparan sulfate, degradation product 22), EC 3.2.1.76
   H2O + heparan sulfate, degradation product 22 -> heparan sulfate, degradation product 23 + L-iduronic acid  (lysosome)
   Genes: IDUA
   MetaNetX MNXR100799

25. heparan sulfate, degradation product 23 hydrolysis
   H2O + heparan sulfate, degradation product 23 -> H+ + heparan sulfate, degradation product 24 + sulfate  (lysosome)
   MetaNetX MNXR104170

26. N-acetyl-alpha-glucosaminidase (heparan sulfate, degradation product 24), EC 3.2.1.50
   H2O + heparan sulfate, degradation product 24 -> heparan sulfate, degradation product 25 + N-acetylglucosamine  (lysosome)
   Genes: NAGLU
   MetaNetX MNXR100193

27. heparan sulfate, degradation product 25 hydrolysis
   3 H2O + heparan sulfate, degradation product 25 -> D-xylose + 2 galactose + glucuronate  (lysosome)
   MetaNetX MNXR101071

28. beta-glucuronidase (hyaluronate), EC 3.2.1.31
   H2O + hyaluronate -> glucuronate + hyaluronan degradation product 1  (lysosome)
   Genes: KL or GUSB
   MetaNetX MNXR100162

29. beta-N-acetylhexosaminidase (hyaluronan degradation product 1), EC 3.2.1.52
   H2O + hyaluronan degradation product 1 -> hyaluronan biosynthesis, precursor 1 + N-acetylglucosamine  (lysosome)
   Genes: HEXB or HEXD or HEXA
   MetaNetX MNXR101827

30. glucuronidase beta (hyaluronan biosynthesis, precursor 1), EC 3.2.1.31
   2 H2O + hyaluronan biosynthesis, precursor 1 -> glucuronate + N-acetylglucosamine  (lysosome)
   Genes: GUSB
   MetaNetX MNXR100163

Subsystem: Heparan sulfate degradation